Glutathione metabolism in Bifidobacterium breve JCM 7019
Subsystem of AGORA2 Bifidobacterium breve JCM 7019, a genome-scale metabolic model of Bifidobacterium breve JCM 7019, version 2.01. It holds 4 reactions and 2 genes.

1. Alanyl Aminopeptidase (Cys-Gly) (AMPTASECG), EC 3.4.11.1, 3.4.11.2, 3.4.11.23, 3.4.13.-, 3.4.13.18
   L-cysteinylglycine + H2O => L-cysteine + Glycine  (cytosol)
   Genes: B7019_RS07905 or B7019_RS02330

2. Gamma-Glutamylcysteine Synthetase (GLUCYS), EC 6.3.2.2
   ATP + L-cysteine + L-glutamate => ADP + gamma-L-Glutamyl-L-cysteine + H+ + phosphate  (cytosol)

3. Glutathione Synthetase (GTHS), EC 6.3.2.3
   ATP + gamma-L-Glutamyl-L-cysteine + Glycine => ADP + Reduced glutathione + H+ + phosphate  (cytosol)

4. Gamma-glutamyltransferase (GGTA), EC 2.3.2.2
   L-cysteinylglycine + L-glutamate => Reduced glutathione + H2O  (cytosol)

Genes: B7019_RS07905, B7019_RS02330